Pathway: Two-component system - Escherichia coli W
KEGG pathway ell02020
Organism: Escherichia coli W (Prokaryotes > Bacteria > Enterobacteria > Escherichia)
Projected from a reference pathway through KEGG orthologs, so not all of it need apply to this organism.
Class: Environmental Information Processing > Signal transduction

Interactions and regulation (reference wiring, genes placed by orthology)
  Key: -> activation, -| inhibition, => induced expression, =| repressed expression, --- binding, -+- dissociation, ..> indirect effect, -/- lost interaction, ... state change.
  Orthophosphate is linked to phoR (relation type not given)
  phoR -> phoB (phosphorylation)
  phoB => phoA
  Nitrate/Nitrite is linked to narX and narQ (relation type not given)
  narX -> narL (phosphorylation)
  narL =| frdA; frdB; frdC; frdD
  narL => narG/narZ; narH/narY; narI/narV; fdnG1; fdnH; fdnI
  narQ -> narP; narL (phosphorylation)
  narP => fdnG1; fdnH; fdnI
  Magnesium cation is linked to phoQ (relation type not given)
  phoQ -> phoP (phosphorylation)
  Polymyxin B is linked to phoQ (relation type not given)
  Potassium cation is linked to envZ (relation type not given)
  envZ -> ompR (phosphorylation)
  ompR => ompC; ompF/ompN2
  D-Glucose 6-phosphate is linked to uhpC (relation type not given)
  uhpC -> uhpB
  rstB -> rstA (phosphorylation)
  cpxA -> cpxR (phosphorylation)
  cpxR => degP; yqjB
  yqjB -> envZ
  creC -> creB (phosphorylation)
  D-Glucose is linked to the complex of rcsC + rcsF (relation type not given)
  the complex of rcsC + rcsF -> rcsD (phosphorylation)
  rcsD -> the complex of rcsA + rcsB (phosphorylation)
  sdiA -> uvrY
  Fe3+ is linked to basS (relation type not given)
  basS -> basR (phosphorylation)
  basR => arnB
  Copper is linked to cusS (relation type not given)
  cusS -> cusR (phosphorylation)
  cusR => cusC; cusF; cusB; cusA
  baeS -> baeR (phosphorylation)
  baeR => mdtD; acrD
  baeR =| mdtA; mdtB; mdtC
  evgS -> evgA (phosphorylation)
  evgA =| emrK; emrY
  evgA => WFL_07970 [safA]
  WFL_07970 [safA] -> phoQ
  fimZ => ampC
  Trimethylamine N-oxide is linked to torS (relation type not given)
  torS -> torR (phosphorylation)
  torR => torC; torA; torD
  L-Noradrenaline/L-Adrenaline -> qseC
  qseC -> qseB (phosphorylation)
  qseB => fliC/WFL_01645 [fliC]; fliA/WFL_01675 [fliA]; motA2/motA; flhD; flhC
  Potassium cation -> kdpD
  kdpD -> kdpE (phosphorylation)
  kdpE => kdpA; kdpB; kdpC
  Ubiquinone/Menaquinone/2-Demethylmenaquinone -| arcB
  arcB -> arcA (phosphorylation)
  glnD -> glnB
  glnB -> glnL
  glnL -> glnG (phosphorylation)
  glnG => glnA
  Zinc cation/Lead is linked to zraS (relation type not given)
  zraS -> zraR (phosphorylation)
  zraR => zraP
  Nitrogen is linked to glnL (relation type not given)
  L-Noradrenaline/L-Adrenaline is linked to qseC (relation type not given)
  qseC -> glrK (indirect effect)
  glrK -> the complex of glrR + rpoN (phosphorylation)
  the complex of cheA + aer group (aer, tsr, tar, trg, tap) + cheW -> cheY; cheB (phosphorylation)
  cheB -| aer group (demethylation)
  cheR -> aer group (methylation)
  Citrate is linked to dpiB (relation type not given)
  dpiB -> dpiA (phosphorylation)
  dpiA => citC; citD; citE; citF; citX; citG; citT
  Fumarate is linked to dcuS (relation type not given)
  dcuS -> dcuR (phosphorylation)
  dcuR => dcuB
  Pyruvate -> yehU
  yehU -> yehT (phosphorylation)
  yehT => yjiY
  Pyruvate -> ypdA
  ypdA -> WFL_12825 [pyrR] (phosphorylation)
  WFL_12825 [pyrR] => yhjX
  flgM/WFL_01570 [flgM] -| fliA/WFL_01675 [fliA]

Genes
  maeE (WFL_07865): malate dehydrogenase [K00027; EC 1.1.1.38]
  frdA (WFL_21985): fumarate reductase flavoprotein subunit [K00244; EC 1.3.5.1]
  frdB (WFL_21980): fumarate reductase iron-sulfur subunit [K00245; EC 1.3.5.1]
  frdC (WFL_21975): fumarate reductase subunit C [K00246]
  frdD (WFL_21970): fumarate reductase subunit D [K00247]
  narG (WFL_06435): nitrate reductase 1, alpha subunit [K00370; EC 1.7.5.1, 1.7.99.-]
  narZ (WFL_07810): nitrate reductase 2, alpha subunit [K00370; EC 1.7.5.1, 1.7.99.-]
  narH (WFL_06440): Nitrate reductase, beta subunit [K00371; EC 1.7.5.1, 1.7.99.-]
  narY (WFL_07805): nitrate reductase 2, beta subunit [K00371; EC 1.7.5.1, 1.7.99.-]
  narI (WFL_06450): Respiratory nitrate reductase, gamma subunit [K00374; EC 1.7.5.1, 1.7.99.-]
  narV (WFL_07795): cryptic nitrate reductase 2, gamma subunit [K00374; EC 1.7.5.1, 1.7.99.-]
  ybgT (WFL_03855): cyd operon protein YbgT [K00424; EC 7.1.1.7]
  cydA (WFL_03845): cytochrome d terminal oxidase subunit 1 [K00425; EC 7.1.1.7]
  appC (WFL_05300): cytochrome bd-II oxidase subunit 1 [K00425; EC 7.1.1.7]
  cydB (WFL_03850): cytochrome d ubiquinol oxidase subunit 2 [K00426; EC 7.1.1.7]
  appB (WFL_05305): cytochrome bd-II oxidase subunit 2 [K00426; EC 7.1.1.7]
  cheR (WFL_10110): chemotaxis methyltransferase CheR [K00575; EC 2.1.1.80]
  yqeF (WFL_15075): putative acyltransferase [K00626; EC 2.3.1.9]
  glnD (WFL_00805): PII uridylyl-transferase [K00990; EC 2.7.7.59]
  ybhC (WFL_04010): acyl-CoA thioesterase [K01051; EC 3.1.1.11]
  phoA (WFL_02235): alkaline phosphatase [K01077; EC 3.1.3.1]
  ybaS (WFL_02765): glutaminase [K01425; EC 3.5.1.2]
  yneH (WFL_08095): glutaminase [K01425; EC 3.5.1.2]
  ampC (WFL_21965): beta-lactamase/D-alanine carboxypeptidase [K01467; EC 3.5.2.6]
  kdpA (WFL_03675): potassium-transporting ATPase potassium-binding subunit [K01546]
  kdpB (WFL_03670): potassium-transporting ATPase subunit B [K01547; EC 7.2.2.6]
  kdpC (WFL_03665): potassium-transporting ATPase KdpC subunit [K01548]
  citF (WFL_03330): Citrate lyase, alpha subunit [K01643; EC 2.8.3.10]
  citE (WFL_03335): citrate lyase beta chain [K01644; EC 4.1.3.34]
  citD (WFL_03340): citrate lyase subunit gamma (acyl carrier protein) [K01646]
  rffE (WFL_19940): UDP-N-acetylglucosamine 2-epimerase [K01791; EC 5.1.3.14]
  citC (WFL_03345): citrate lyase synthetase [K01910; EC 6.2.1.22]
  glnA (WFL_20335): glutamine synthetase [K01915; EC 6.3.1.2]
  gfcE (WFL_05330): polysaccharide export protein Wza [K01991]
  wza (WFL_10870): polysaccharide export protein Wza [K01991]
  pstS (WFL_19685): phosphate ABC transporter periplasmic substrate-binding protein PstS [K02040]
  dnaA (WFL_19555): chromosomal replication initiator protein [K02313]
  WFL_01570: anti-sigma-28 factor, FlgM [K02398]
  flgM (WFL_05755): anti-sigma28 factor FlgM [K02398]
  flhC (WFL_10145): transcriptional activator FlhC [K02402]
  flhD (WFL_10150): transcriptional activator FlhD [K02403]
  WFL_01675: flagellar biosynthesis sigma factor [K02405]
  fliA (WFL_10270): flagellar biosynthesis sigma factor [K02405]
  WFL_01645: Lateral flagellin (FliC-like) protein [K02406]
  fliC (WFL_10275): flagellin [K02406]
  rffD (WFL_19945): UDP-N-acetyl-D-mannosamine dehydrogenase [K02472; EC 1.1.1.336]
  motA2 (WFL_01680): flagellar motor protein MotA [K02556]
  motA (WFL_10140): flagellar motor protein MotA [K02556]
  rpoN (WFL_16995): RNA polymerase factor sigma-54 [K03092]
  cheA (WFL_10130): chemotaxis protein CheA [K03407; EC 2.7.13.3]
  cheW (WFL_10125): purine-binding chemotaxis protein CheW [K03408]
  cheB (WFL_10105): chemotaxis-specific methylesterase [K03412; EC 3.1.1.61, 3.5.1.44]
  cheY (WFL_10100): two-component system, chemotaxis family, chemotaxis protein CheY [K03413]
  torC (WFL_05395): trimethylamine N-oxide reductase cytochrome c-type subunit [K03532]
  torD (WFL_05405): chaperone protein TorD [K03533]
  csrA (WFL_14120): carbon storage regulator [K03563]
  hyaC (WFL_05280): Ni/Fe-hydrogenase 1 B-type cytochrome subunit [K03620]
  aer (WFL_16315): aerotaxis receptor [K03776]
  glnB (WFL_13610): nitrogen regulatory protein P-II 1 [K04751]
  degP (WFL_00785): serine endoprotease [K04771; EC 3.4.21.107]
  tsr (WFL_22970): methyl-accepting chemotaxis protein I, serine sensor receptor [K05874]
  tar (WFL_10120): methyl-accepting chemotaxis protein II, aspartate sensor receptor [K05875]
  trg (WFL_07570): methyl-accepting chemotaxis protein III, ribose and galactose sensor receptor [K05876]
  tap (WFL_10115): methyl-accepting chemotaxis protein IV, peptide sensor receptor [K05877]
  citX (WFL_03325): 2'-(5''-triphosphoribosyl)-3'-dephospho-CoA:apo-citrate lyase [K05964; EC 2.7.7.61]
  citG (WFL_03320): triphosphoribosyl-dephospho-CoA synthase [K05966; EC 2.4.2.52]
  rcsF (WFL_00955): RcsF protein [K06080]
  hyaB (WFL_05275): hydrogenase 1 large subunit [K06281; EC 1.12.99.6]
  hybC (WFL_15965): hydrogenase 2 large subunit [K06281; EC 1.12.99.6]
  hyaA (WFL_05270): hydrogenase 1, small subunit [K06282; EC 1.12.99.6]
  hybO (WFL_15980): hydrogenase 2 small subunit [K06282; EC 1.12.99.6]
  hiuH (WFL_10505): hydroxyisourate hydrolase [K07127; EC 3.5.2.17]
  yedY (WFL_10510): methionine sulfoxide reductase catalytic subunit [K07147; EC 1.8.-.-]
  elfD (WFL_05110): fimbrial chaperone protein [K07346]
  egoB (WFL_08000): fimbrial chaperone protein [K07346]
  yraI (WFL_16705): fimbrial chaperone protein [K07346]
  lpfB1 (WFL_18640): fimbrial chaperone protein [K07346]
  lfpB (WFL_19700): fimbrial chaperone protein [K07346]
  fimC (WFL_22760): fimbrial chaperone protein [K07346]
  WFL_23780: fimbrial chaperone protein [K07346]
  WFL_00100: hypothetical protein [K07347]
  htrE (WFL_00670): putative fimbrial outer membrane usher protein [K07347]
  elfC (WFL_05115): outer membrane usher protein [K07347]
  ydeT (WFL_07995): outer membrane usher protein [K07347]
  yehB (WFL_11305): fimbrial outer membrane usher protein [K07347]
  yraJ (WFL_16710): putative outer membrane protein [K07347]
  lpfC1 (WFL_18635): long polar fimbrial outer membrane usher protein LpfC [K07347]
  lpfC (WFL_19695): putative outer membrane usher protein precursor [K07347]
  fimD (WFL_22765): outer membrane usher protein, type 1 fimbrial synthesis [K07347]
  WFL_23775: fimbrial outer membrane usher protein PefC [K07347]
  phoR (WFL_02315): phosphate regulon sensor protein [K07636; EC 2.7.13.3]
  phoQ (WFL_06045): sensor protein PhoQ [K07637; EC 2.7.13.3]
  envZ (WFL_17885): osmolarity sensor protein [K07638; EC 2.7.13.3]
  rstB (WFL_08690): sensor protein RstB [K07639; EC 2.7.13.3]
  cpxA (WFL_20570): two-component sensor protein [K07640; EC 2.7.13.3]
  creC (WFL_23190): sensory histidine kinase CreC [K07641; EC 2.7.13.3]
  baeS (WFL_10960): signal transduction histidine-protein kinase BaeS [K07642; EC 2.7.13.3]
  basS (WFL_21755): sensor protein BasS/PmrB [K07643; EC 2.7.13.3]
  cusS (WFL_03090): sensor kinase CusS [K07644; EC 2.7.13.3]
  qseC (WFL_16095): sensor protein QseC [K07645; EC 2.7.13.3]
  kdpD (WFL_03660): sensor protein KdpD [K07646; EC 2.7.13.3]
  torS (WFL_05380): hybrid sensory histidine kinase TorS [K07647; EC 2.7.13.3]
  arcB (WFL_17035): aerobic respiration control sensor protein ArcB [K07648; EC 2.7.13.3]
  phoB (WFL_02310): two-component system, OmpR family, phosphate regulon response regulator PhoB [K07657]
  ompR (WFL_17890): two-component system, OmpR family, phosphate regulon response regulator OmpR [K07659]
  phoP (WFL_06050): two-component system, OmpR family, response regulator PhoP [K07660]
  rstA (WFL_08685): two-component system, OmpR family, response regulator RstA [K07661]
  cpxR (WFL_20575): two-component system, OmpR family, response regulator CpxR [K07662]
  creB (WFL_23185): two-component system, OmpR family, catabolic regulation response regulator CreB [K07663]
  baeR (WFL_10965): two-component system, OmpR family, response regulator BaeR [K07664]
  cusR (WFL_03095): two-component system, OmpR family, copper resistance phosphate regulon response regulator CusR [K07665]
  qseB (WFL_16090): two-component system, OmpR family, response regulator QseB [K07666]
  kdpE (WFL_03655): two-component system, OmpR family, KDP operon response regulator KdpE [K07667]
  narX (WFL_06425): nitrate/nitrite sensor protein NarX [K07673; EC 2.7.13.3]
  narQ (WFL_13165): nitrate/nitrite sensor protein NarQ [K07674; EC 2.7.13.3]
  uhpB (WFL_19375): sensory histidine kinase UhpB [K07675; EC 2.7.13.3]
  rcsD (WFL_11830): phosphotransfer intermediate protein in two-component regulatory system with RcsBC [K07676; EC 2.7.13.3]
  rcsC (WFL_11840): hybrid sensory kinase in two-component regulatory system with RcsB and YojN [K07677; EC 2.7.13.3]
  evgS (WFL_12770): hybrid sensory histidine kinase in two-component regulatory system with EvgA [K07679; EC 2.7.13.3]
  narL (WFL_06420): two-component system, NarL family, nitrate/nitrite response regulator NarL [K07684]
  narP (WFL_11715): two-component system, NarL family, nitrate/nitrite response regulator NarP [K07685]
  rcsB (WFL_11835): two-component system, NarL family, captular synthesis response regulator RcsB [K07687]
  fimZ (WFL_03010): two-component system, NarL family, response regulator, fimbrial Z protein, FimZ [K07688]
  uvrY (WFL_10225): two-component system, NarL family, invasion response regulator UvrY [K07689]
  evgA (WFL_12765): two-component system, NarL family, response regulator EvgA [K07690]
  dpiB (WFL_03350): sensor histidine kinase DpiB [K07700; EC 2.7.13.3]
  dcuS (WFL_21820): sensory histidine kinase DcuS [K07701; EC 2.7.13.3]
  dpiA (WFL_03355): two-component system, CitB family, response regulator CitB [K07702]
  dcuR (WFL_21815): two-component system, CitB family, response regulator DcuR [K07703]
  glnL (WFL_20325): nitrogen regulation protein NR(II) [K07708; EC 2.7.13.3]
  zraS (WFL_21230): sensor protein ZraS [K07709; EC 2.7.13.3]
  glrK (WFL_13625): putative 2-component sensor protein [K07711; EC 2.7.13.3]
  glnG (WFL_20320): two-component system, NtrC family, nitrogen regulation response regulator GlnG [K07712]
  zraR (WFL_21235): two-component system, NtrC family, response regulator HydG [K07713]
  glrR (WFL_13615): two-component system, NtrC family, response regulator GlrR [K07715]
  basR (WFL_21760): two-component system, OmpR family, response regulator BasR [K07771]
  torR (WFL_05390): two-component system, OmpR family, torCAD operon response regulator TorR [K07772]
  arcA (WFL_23200): two-component system, OmpR family, aerobic respiration control protein ArcA [K07773]
  rcsA (WFL_10420): LuxR family transcriptional regulator, capsular biosynthesis positive transcription factor [K07781]
  sdiA (WFL_10240): LuxR family transcriptional regulator, quorum-sensing system regulator SdiA [K07782]
  uhpC (WFL_19370): regulatory protein UhpC [K07783]
  uhpT (WFL_19365): sugar phosphate antiporter [K07784]
  emrY (WFL_12755): putative multidrug efflux system [K07786]
  cusA (WFL_03115): putative cation efflux system protein CusA [K07787]
  mdtB (WFL_10945): multidrug efflux system subunit MdtB [K07788]
  mdtC (WFL_10950): multidrug efflux system subunit MdtC [K07789]
  dcuB (WFL_21810): anaerobic C4-dicarboxylate transporter [K07792]
  cusC (WFL_03100): copper/silver efflux system outer membrane protein CusC [K07796]
  emrK (WFL_12760): multidrug resistance protein K [K07797]
  cusB (WFL_03110): copper/silver efflux system membrane fusion protein CusB [K07798]
  mdtA (WFL_10940): multidrug efflux system subunit MdtA [K07799]
  zraP (WFL_21225): zinc resistance-associated protein [K07803]
  arnB (WFL_11960): UDP-4-amino-4-deoxy-L-arabinose--oxoglutarate aminotransferase [K07806; EC 2.6.1.87]
  cusF (WFL_03105): Cu(I)/Ag(I) efflux system periplasmic protein CusF [K07810]
  torA (WFL_05400): trimethylamine N-oxide reductase I catalytic subunit [K07811; EC 1.7.2.3]
  yhjX (WFL_18650): oxalate/formate antiporter protein [K08177]
  fdnG1 (WFL_07835): formate dehydrogenase N, nitrate-inducible, alpha subunit [K08348; EC 1.17.5.3]
  fdnH (WFL_07845): formate dehydrogenase, nitrate-inducible, iron-sulfur subunit [K08349]
  fdnI (WFL_07850): formate dehydrogenase-N subunit gamma [K08350]
  ddpX (WFL_07910): D-alanyl-D-alanine dipeptidase [K08641; EC 3.4.13.22]
  ompC (WFL_11825): outer membrane porin protein C [K09475]
  ompF (WFL_05060): outer membrane protein F [K09476]
  ompN2 (WFL_10485): Outer membrane protein N precursor [K09476]
  citT (WFL_03315): citrate/succinate antiporter CitT [K09477]
  gltI (WFL_03525): glutamate and aspartate transporter subunit [K10001]
  gltK (WFL_03515): glutamate/aspartate transport system permease GltK [K10002]
  gltJ (WFL_03520): glutamate/aspartate transport system permease GltJ [K10003]
  gltL (WFL_03510): ATP-binding protein of glutamate-aspartate transport system [K10004; EC 7.4.2.1]
  crp (WFL_17645): CRP/FNR family transcriptional regulator, cyclic AMP receptor protein [K10914]
  WFL_01245: putative lateral flagellar RpoN-interacting regulatory protein [K10943]
  dctA (WFL_18515): C4-dicarboxylate transporter DctA [K11103]
  yiaO (WFL_18815): putative transporter [K11688]
  yiaM (WFL_18805): 2,3-diketo-L-gulonate TRAP transporter small permease protein YiaM [K11689]
  yiaN (WFL_18810): L-dehydroascorbate transporter large permease subunit [K11690, K21393]
  tolC (WFL_16140): outer membrane channel protein [K12340]
  etk (WFL_05320): cryptic autophosphorylating protein tyrosine kinase Etk [K16692; EC 2.7.10.3]
  wzc (WFL_10860): tyrosine kinase [K16692; EC 2.7.10.3]
  yedZ (WFL_10515): methionine sulfoxide reductase heme-binding subunit [K17247]
  acrD (WFL_13170): aminoglycoside/multidrug efflux system [K18324]
  mdtD (WFL_10955): putative transporter [K18326]
  fepA (WFL_03170): outer membrane receptor FepA [K19611]
  WFL_05310: hypothetical protein [K22501; EC 7.1.1.7]
  WFL_07970: two-component-system connector protein SafA [K23236]
  yjiY (WFL_22910): Carbon starvation family protein [K23676]
  etp (WFL_05325): phosphotyrosine-protein phosphatase [K25307; EC 3.1.3.48]
  wzb (WFL_10865): tyrosine phosphatase [K25307; EC 3.1.3.48]
  yqjB (WFL_16455): modulator protein MzrA [K25864]
  yehU (WFL_11380): putative sensory kinase in two-component system with YehT [K27882; EC 2.7.13.3]
  yehT (WFL_11375): two-component system, LytTR family, low-concentration pyruvate response regulator [K27883]
  ypdA (WFL_12820): sensor histidine kinase [K27884; EC 2.7.13.3]
  WFL_12825: two-component system, LytTR family, high-concentration pyruvate response regulator [K27885]
